Cardiolipin Biosynthesis CL(i-14:0/i-16:0/i-15:0/i-20:0) (SMP0063131, PW064090)

Organism: Homo sapiens
Category: Disease

Summary:
Cardiolipin (CL) is an important component of the inner mitochondrial membrane where it constitutes about 20% of the total lipid composition. It is essential for the optimal function of numerous enzymes that are involved in mitochondrial energy metabolism. (Wikipedia) Cardiolipin biosynthesis occurs mainly in the mitochondria, but there also exists an alternative synthesis route for CDP-diacylglycerol that takes place in the endoplasmic reticulum. This second route may supplement this pathway. All membrane-localized enzymes are coloured dark green in the image. First, dihydroxyacetone phosphate (or glycerone phosphate) from glycolysis is used by the cytosolic enzyme glycerol-3-phosphate dehydrogenase [NAD(+)] to synthesize sn-glycerol 3-phosphate. Second, the mitochondrial outer membrane enzyme glycerol-3-phosphate acyltransferase esterifies an acyl-group to the sn-1 position of sn-glycerol 3-phosphate to form 1-acyl-sn-glycerol 3-phosphate (lysophosphatidic acid or LPA). Third, the enzyme 1-acyl-sn-glycerol-3-phosphate acyltransferase converts LPA into phosphatidic acid (PA or 1,2-diacyl-sn-glycerol 3-phosphate) by esterifying an acyl-group to the sn-2 position of the glycerol backbone. PA is then transferred to the inner mitochondrial membrane to continue cardiolipin synthesis. Fourth, magnesium-dependent phosphatidate cytidylyltransferase catalyzes the conversion of PA into CDP-diacylglycerol. Fifth, CDP-diacylglycerol--glycerol-3-phosphate 3-phosphatidyltransferase synthesizes phosphatidylglycerophosphate (PGP). Sixth, phosphatidylglycerophosphatase and protein-tyrosine phosphatase dephosphorylates PGP to form phosphatidylglycerol (PG). Last, cardiolipin synthase catalyzes the synthesis of cardiolipin by transferring a phosphatidyl group from a second CDP-diacylglycerol to PG. It requires a divalent metal cation cofactor. Newly synthesized cardiolipins undergo remodeling, a process carried out by the enzyme tafazzin. A mutated tafazzin gene disrupts this post-synthetic remodeling and causes Barth syndrome (BTHS), an X-linked human disease (PMID: 16973164). BTHS patients seem to lack acyl specificity and consequently, many potential cardiolipin species can exist (PMID: 16226238).

Steps:
1. NADH + Dihydroxyacetone phosphate + Hydrogen Ion => NAD + Glycerol 3-phosphate; enzyme: Glycerol-3-phosphate dehydrogenase [NAD(+)], cytoplasmic (GPD1)
2. Isotetradecanoyl-CoA + Glycerol 3-phosphate => Coenzyme A + LPA(i-14:0/0:0); enzyme: Glycerol-3-phosphate acyltransferase 1, mitochondrial (GPAM)
3. LPA(i-14:0/0:0) + Isohexadecanoyl-CoA => Coenzyme A + PA(i-14:0/i-16:0); enzyme: 1-acyl-sn-glycerol-3-phosphate acyltransferase epsilon (AGPAT5)
4. Cytidine triphosphate + PA(i-14:0/i-16:0) => CDP-DG(i-14:0/i-16:0) + Pyrophosphate; enzyme: Phosphatidate cytidylyltransferase 2 (CDS2); EC 2.7.7.41
5. CDP-DG(i-14:0/i-16:0) + Glycerol 3-phosphate => Cytidine monophosphate + PGP(i-14:0/i-16:0); enzyme: CDP-diacylglycerol--glycerol-3-phosphate 3-phosphatidyltransferase, mitochondrial (PGS1); EC 2.7.8.5
6. Water + PGP(i-14:0/i-16:0) => PG(i-14:0/i-16:0) + Phosphate; enzyme: Phosphatidylglycerophosphatase and protein-tyrosine phosphatase 1 (PTPMT1)
7. CDP-DG(i-15:0/i-20:0) + PG(i-14:0/i-16:0) => CL(i-14:0/i-16:0/i-15:0/i-20:0) + Cytidine monophosphate; enzyme: Cardiolipin synthase (CRLS1)

Linked pathways:
Glycolysis via Dihydroxyacetone phosphate

Proteins:
Phosphatidate cytidylyltransferase 2 (CDS2, O95674); Cardiolipin synthase (CRLS1, Q9UJA2); CDP-diacylglycerol--glycerol-3-phosphate 3-phosphatidyltransferase, mitochondrial (PGS1, Q32NB8); Glycerol-3-phosphate acyltransferase 1, mitochondrial (GPAM, Q9HCL2); Glycerol-3-phosphate dehydrogenase [NAD(+)], cytoplasmic (GPD1, P21695); Phosphatidylglycerophosphatase and protein-tyrosine phosphatase 1 (PTPMT1, Q8WUK0); 1-acyl-sn-glycerol-3-phosphate acyltransferase epsilon (AGPAT5, Q9NUQ2)

Metabolites:
CDP-DG(i-14:0/i-16:0); CDP-DG(i-15:0/i-20:0); CL(i-14:0/i-16:0/i-15:0/i-20:0); Coenzyme A; Cytidine monophosphate; Cytidine triphosphate; Dihydroxyacetone phosphate; Glycerol 3-phosphate; Hydrogen Ion; Isohexadecanoyl-CoA; Isotetradecanoyl-CoA; LPA(i-14:0/0:0); NAD; NADH; PA(i-14:0/i-16:0); PG(i-14:0/i-16:0); PGP(i-14:0/i-16:0); Phosphate; Pyrophosphate; Water

References:
PMID 16678169, PMID 21173190, PMID 22409430, PMID 18238778, PMID 16460752, PMID 24549054, PMID 7772607, PMID 14702039, PMID 17974005